One subsystem of AGORA2 Helicobacter pylori 98 10, a genome-scale metabolic model of Helicobacter pylori 98 10, version 2.01: 18 reactions and 9 genes.
Reactions are grouped by the subsystem they have in other AGORA2 strains.

1. alcophosphamide:NAD+ oxidoreductase
   Aldophosphamide + proton + Nicotinamide adenine dinucleotide - reduced ⇌ Alcophosphamide + Nicotinamide adenine dinucleotide  (cytoplasm)
   Genes: HP9810_RS08015

2. 2-carboxybenzaldehyde dehydrogenase
   Water + Nicotinamide adenine dinucleotide + o-Formylbenzoic acid ⇌ 2 proton + Nicotinamide adenine dinucleotide - reduced + Phthalate  (cytoplasm)
   Genes: HP9810_RS06355 or WP_000860942.1

3. cis-3-Chloro-2-propene-1-ol:NAD+ oxidoreductase
   cis-3-Chloro-2-propene-1-ol + Nicotinamide adenine dinucleotide ⇌ cis-3-Chloroallyl aldehyde + proton + Nicotinamide adenine dinucleotide - reduced  (cytoplasm)
   Genes: HP9810_RS08015

4. 5-deoxy-5-fluorocytidine aminohydrolase
   5-Deoxy-5-fluorocytidine + Water + proton ⇌ 5-Deoxy-5-fluorouridine + Ammonium  (cytoplasm)
   Genes: HP9810_RS03525

5. formaldehyde:NAD+ oxidoreductase (mycothiol-formylating)
   formaldehyde + Mycothiol + Nicotinamide adenine dinucleotide ⇌ proton + Nicotinamide adenine dinucleotide - reduced + S-Formylmycothiol  (cytoplasm)
   Genes: WP_000860942.1 or HP9810_RS06355

6. ATP:guanidinoethyyl-methyl-phosphate phosphotransferase
   ATP + Guanidinoethyl methyl phosphate ⇌ ADP + proton + N-Phosphoguanidinoethyl methyl phosphate  (cytoplasm)
   Genes: HP9810_RS02285

7. Trichloroethanol:NAD+ Oxidoreductase, EC 1.1.1.1
   Chloral Hydrate + proton + Nicotinamide adenine dinucleotide - reduced → Trichloroethanol + Water + Nicotinamide adenine dinucleotide  (cytoplasm)
   Genes: HP9810_RS08015

8. 4-Hydroxymethylsalicylaldehyde: NAD+ Oxidoreductase
   2-Hydroxy-4-hydroxymethyl-benzaldehyde + Water + Nicotinamide adenine dinucleotide ⇌ 4-Hydroxymethylsalicylate + 2 proton + Nicotinamide adenine dinucleotide - reduced  (cytoplasm)
   Genes: WP_000860942.1 or HP9810_RS06355

9. 1-Hydroxy-2-naphthaldehyde: NAD+ Oxidoreductase
   1-Hydroxy-2-naphthaldehyde + Water + Nicotinamide adenine dinucleotide ⇌ 1-Hydroxy-2-naphthoate + 2 proton + Nicotinamide adenine dinucleotide - reduced  (cytoplasm)
   Genes: HP9810_RS06355 or WP_000860942.1

10. 4-hydroxy-5-phenyltetrahydro-1,3-oxazin-2-one:NAD+ oxidoreductase
   4-Hydroxy-5-phenyltetrahydro-1,3-oxazin-2-one + Nicotinamide adenine dinucleotide ⇌ 5-Phenyl-1,3-oxazinane-2,4-dione + proton + Nicotinamide adenine dinucleotide - reduced  (cytoplasm)
   Genes: HP9810_RS08015

11. ATP:5-methyldeoxycytidine-5-phosphate phosphotransferase
   ATP + Deoxy-5-methylcytidylate ⇌ 5-Methyldeoxycytidine diphosphate + ADP  (cytoplasm)
   Genes: WP_001148161.1

12. 3-Methylsalicylaldehyde: NAD+ Oxidoreductase
   Water + 2-Hydroxy-3-methylbenzaldehyde + Nicotinamide adenine dinucleotide ⇌ 3-Methylsalicylate + 2 proton + Nicotinamide adenine dinucleotide - reduced  (cytoplasm)
   Genes: HP9810_RS06355 or WP_000860942.1

13. 1-Naphthaldehyde: NAD+ Oxidoreductase
   1-Naphthaldehyde + Water + Nicotinamide adenine dinucleotide ⇌ alpha-Naphthoic acid + 2 proton + Nicotinamide adenine dinucleotide - reduced  (cytoplasm)
   Genes: HP9810_RS06355 or WP_000860942.1

14. 2-Naphthaldehyde: NAD+ Oxidoreductase
   2-Naphthaldehyde + Water + Nicotinamide adenine dinucleotide ⇌ beta-Naphthoic acid + 2 proton + Nicotinamide adenine dinucleotide - reduced  (cytoplasm)
   Genes: HP9810_RS06355 or WP_000860942.1

15. 2-phenyl-1,3-propanediol monocarbamate:NAD+ oxidoreductase
   2-Phenyl-1,3-propanediol monocarbamate + Nicotinamide adenine dinucleotide ⇌ 3-Carbamoyl-2-phenylpropionaldehyde + proton + Nicotinamide adenine dinucleotide - reduced  (cytoplasm)
   Genes: HP9810_RS08015

16. trans-3-Chloro-2-propene-1-ol:NAD+ oxidoreductase
   Nicotinamide adenine dinucleotide + trans-3-Chloro-2-propene-1-ol ⇌ proton + Nicotinamide adenine dinucleotide - reduced + trans-3-Chloroallyl aldehyde  (cytoplasm)
   Genes: HP9810_RS08015

17. 6-thioinosine 5-monophosphate:NAD+ oxidoreductase
   6-Thioinosine 5-monophosphate + Water + Nicotinamide adenine dinucleotide ⇌ 6-Thioxanthine 5-monophosphate + proton + Nicotinamide adenine dinucleotide - reduced  (cytoplasm)
   Genes: WP_001221743.1

18. ATP:viomycin O-phosphotransferase
   ATP + Viomycin ⇌ ADP + proton + O-Phosphoviomycin  (cytoplasm)
   Genes: HP9810_RS04245 or WP_001279186.1

Genes: HP9810_RS08015, HP9810_RS06355, WP_000860942.1, HP9810_RS03525, HP9810_RS02285, WP_001148161.1, WP_001221743.1, HP9810_RS04245, WP_001279186.1

Subsystem: Xenobiotics metabolism